AGORA 1.03 Lactobacillus reuteri MM2-3: Citric acid cycle
Organism: Lactobacillus reuteri MM2-3
3 reactions and 2 genes.

1. fumarate reductase (FRD7)
   Fumarate + Ubiquinol-8 => Ubiquinone-8 + Succinate  (cytosol)

2. Fumarase (FUM), EC 4.2.1.2
   Fumarate + H2O <=> (S)-malate(2-)  (cytosol)
   Genes: 585517.3.peg.726

3. malic enzyme (NAD) (ME1), EC 1.1.1.38, 1.1.1.39
   (S)-malate(2-) + NAD+ => CO2 + NADH + pyruvate  (cytosol)
   Genes: 585517.3.peg.727

Genes: 585517.3.peg.726, 585517.3.peg.727